Glycolysis / Gluconeogenesis in Citrobacter koseri
Subsystem of Citrobacter koseri ATCC BAA-895 (cgj-tang/MAMBO_MCMC_run), a genome-scale metabolic model of Citrobacter koseri. It holds 24 reactions and 36 genes.
The model file names no subsystems; reactions are grouped by the subsystem or pathway that their identifiers have in BiGG, VMH, KEGG or MetaCyc, so a group may be only a fragment of its pathway.

- H2O + Salicin 6-phosphate → 2-(Hydroxymethyl)phenol + D-Glucose 6-phosphate in the cytosol. 6-phospho-beta-glucosidase (EC 3.2.1.86), encoded by 6666666.58943.peg.3670 [g41] or 6666666.58943.peg.251 [g42].
- D-Glucose 6-phosphate ⇌ D-Fructose 6-phosphate in the cytosol. glucose-6-phosphate isomerase (EC 5.3.1.9), encoded by 6666666.58943.peg.3365 [g498].
- beta-D-glucose 6-phosphate ⇌ D-Fructose 6-phosphate in the cytosol. beta-D-Glucose 6-phosphate ketol-isomerase (EC 5.3.1.9), encoded by 6666666.58943.peg.3365 [g498].
- ATP + D-Fructose 6-phosphate → ADP + D-Fructose 1,6-bisphosphate + H+ in the cytosol. phosphofructokinase (EC 2.7.1.11), encoded by 6666666.58943.peg.1513 [g846] or 6666666.58943.peg.2656 [g847].
- D-Fructose 1,6-bisphosphate ⇌ Dihydroxyacetone phosphate + Glyceraldehyde 3-phosphate in the cytosol. fructose-bisphosphate aldolase (EC 4.1.2.13), encoded by 6666666.58943.peg.3693 [g419] or 6666666.58943.peg.605 [g420].
- Dihydroxyacetone phosphate ⇌ Glyceraldehyde 3-phosphate in the cytosol. triose-phosphate isomerase (EC 5.3.1.1), encoded by 6666666.58943.peg.2652 [g1045].
- Glyceraldehyde 3-phosphate + NAD+ + phosphate ⇌ 3-Phospho-D-glyceroyl phosphate + H+ + NADH in the cytosol. glyceraldehyde-3-phosphate dehydrogenase (EC 1.2.1.12), encoded by 6666666.58943.peg.1255 [g399] or 6666666.58943.peg.1557 [g401] or 6666666.58943.peg.375 [g400].
- 3-Phospho-D-glyceroyl phosphate + H2O → 3-Phospho-D-glycerate + H+ + phosphate in the cytosol. acylphosphatase (EC 3.6.1.7), encoded by 6666666.58943.peg.1805 [g94].
- 3-Phospho-D-glycerate + ATP ⇌ 3-Phospho-D-glyceroyl phosphate + ADP in the cytosol. phosphoglycerate kinase (EC 2.7.2.3), encoded by 6666666.58943.peg.3694 [g853].
- D-Glycerate 2-phosphate ⇌ 3-Phospho-D-glycerate in the cytosol. phosphoglycerate mutase (EC 5.4.2.1), encoded by 6666666.58943.peg.2050 [g856] or 6666666.58943.peg.2932 [g857] or 6666666.58943.peg.4363 [g858].
- D-Fructose 1,6-bisphosphate + H2O → D-Fructose 6-phosphate + phosphate in the cytosol. fructose-bisphosphatase (EC 3.1.3.11), encoded by 6666666.58943.peg.2648 [g421] or 6666666.58943.peg.3104 [g422] or 6666666.58943.peg.3702 [g423].
- Arbutin 6-phosphate + H2O → beta-D-glucose 6-phosphate + Hydroquinone in the cytosol. Arbutin 6-phosphate glucohydrolase (EC 3.2.1.86), encoded by 6666666.58943.peg.3670 [g41] or 6666666.58943.peg.251 [g42] or 6666666.58943.peg.3513 [g43].
- D-Glycerate 2-phosphate ⇌ H2O + Phosphoenolpyruvate in the cytosol. enolase (EC 4.2.1.11), encoded by 6666666.58943.peg.1329 [g411] or 6666666.58943.peg.3568 [g412].
- ADP + H+ + Phosphoenolpyruvate → ATP + pyruvate in the cytosol. pyruvate kinase (EC 3.4.2.1), encoded by 6666666.58943.peg.1477 [g925] or 6666666.58943.peg.964 [g926].
- (S)-lactate + NAD+ ⇌ H+ + NADH + pyruvate in the cytosol. L-lactate dehydrogenase (EC 1.1.1.27), encoded by 6666666.58943.peg.1342 [g672] or 6666666.58943.peg.4356 [g673].
- ATP + H2O + pyruvate → AMP + 2 H+ + Phosphoenolpyruvate + phosphate in the cytosol. phosphoenolpyruvate synthase (EC 2.7.9.2), encoded by 6666666.58943.peg.1493 [g893].
- D-Glucose 1-phosphate + H2O ⇌ D-glucose + phosphate in the cytosol. Glucose-1-phosphatase (EC 3.1.3.10), encoded by 6666666.58943.peg.1763 [g485].
- beta D-glucose ⇌ D-glucose in the cytosol. aldose 1-epimerase (glucose), reversible (EC 5.1.3.3), encoded by 6666666.58943.peg.2049 [g502].
- ATP + D-glucose → ADP + D-Glucose 6-phosphate + H+ in the cytosol. hexokinase (D-glucose:ATP) (EC 1.1.1.35), encoded by 6666666.58943.peg.351 [g607].
- Dihydrolipolprotein + NAD+ → H+ + Lipoylprotein + NADH in the cytosol. glycine-cleavage complex (EC 1.8.1.4), encoded by 6666666.58943.peg.1538 [g517] or 6666666.58943.peg.3672 [g515] or (6666666.58943.peg.3672 [g515] and 6666666.58943.peg.3671 [g514]).
- ATP + D-Glucose 1-phosphate + H+ → ADP alpha-D-glucoside(2-) + Diphosphate in the cytosol. glucose-1-phosphate adenylyltransferase (EC 2.7.7.27), encoded by 6666666.58943.peg.4174 [g537].
- ATP + beta D-glucose → ADP + beta-D-glucose 6-phosphate + H+ in the cytosol. ATPD-glucose 6-phosphotransferase (EC 2.7.1.1), encoded by 6666666.58943.peg.351 [g607].
- dihydrolipoamide + NAD+ → H+ + lipoamide + NADH in the cytosol. pyruvate dehydrogenase (dihydrolipoamide dehydrogenase) (EC 1.8.1.4), encoded by 6666666.58943.peg.1538 [g517] or 6666666.58943.peg.3332 [g129].
- acetaldehyde + Thiamine diphosphate ⇌ Hydroxy ethyl Thiamin diphosphate in the cytosol. Thiamin diphosphate carboxylase, encoded by 6666666.58943.peg.349 [g1018].